iSBO_1134 (pascalaldo/bigg_models_data): Threonine and Lysine Metabolism
Organism: an organism or community that the file does not name
16 reactions and 16 genes.
The model file names no subsystems; reactions are grouped by the subsystem or pathway that their identifiers have in BiGG, VMH, KEGG or MetaCyc, so a group may be only a fragment of its pathway.

1. aspartate kinase (ASPK), EC 2.7.2.4
   L-Aspartate + ATP ⇌ 4-Phospho-L-aspartate + ADP  (cytosol)
   Genes: SBO_0001 or SBO_3960 or SBO_4052

2. aspartate-semialdehyde dehydrogenase (ASAD), EC 1.2.1.11
   L-Aspartate 4-semialdehyde + NADP+ + Phosphate ⇌ 4-Phospho-L-aspartate + H+ + NADPH  (cytosol)
   Genes: SBO_3431

3. L-allo-threonine dehydrogenase (ATHRDHr), EC 1.1.1.381
   L-Allo-threonine + NADP+ ⇌ L-2-Amino-3-oxobutanoate + H+ + NADPH  (cytosol)
   Genes: SBO_1613

4. L-2-amino-3-oxobutanoate decarboxylation (spontaneous) (AOBUTDs), EC 1.1.1.381
   L-2-Amino-3-oxobutanoate + H+ → Aminoacetone + CO2  (cytosol)
   Genes: none (spontaneous)

5. aminopropanol dehydrogenase reversible (APPLDHr), EC 1.1.1.75, 2.3.1.37
   Aminoacetone + H+ + NADH ⇌ 1-Aminopropan-2-ol + NAD+  (cytosol)
   Genes: SBO_3965

6. homoserine dehydrogenase (NADPH) (HSDy), EC 1.1.1.3
   L-Homoserine + NADP+ ⇌ L-Aspartate 4-semialdehyde + H+ + NADPH  (cytosol)
   Genes: SBO_3960 or SBO_0001

7. dihydrodipicolinate synthase (DHDPS)
   L-Aspartate 4-semialdehyde + Pyruvate → 2,3-Dihydrodipicolinate + 2 H2O + H+  (cytosol)
   Genes: SBO_2495

8. dihydrodipicolinate reductase (NADPH) (DHDPRy), EC 1.3.1.26
   2,3-Dihydrodipicolinate + H+ + NADPH → NADP+ + 2,3,4,5-Tetrahydrodipicolinate  (cytosol)
   Genes: SBO_0030

9. tetrahydrodipicolinate succinylase (THDPS), EC 2.3.1.117
   H2O + Succinyl-CoA + 2,3,4,5-Tetrahydrodipicolinate → CoA + N-Succinyl-2-L-amino-6-oxoheptanedioate  (cytosol)
   Genes: SBO_0154

10. succinyldiaminopimelate transaminase (SDPTA), EC 2.6.1.17
   2-Oxoglutarate + N-Succinyl-LL-2,6-diaminoheptanedioate ⇌ L-Glutamate + N-Succinyl-2-L-amino-6-oxoheptanedioate  (cytosol)
   Genes: SBO_3341

11. homoserine kinase (HSK), EC 2.7.1.39
   ATP + L-Homoserine → ADP + H+ + O-Phospho-L-homoserine  (cytosol)
   Genes: SBO_0002

12. threonine synthase (THRS), EC 4.2.3.1
   H2O + O-Phospho-L-homoserine → Phosphate + L-Threonine  (cytosol)
   Genes: SBO_0003

13. phospho-L-threonine phosphatase (periplasmic) (PTHRpp), EC 3.1.3
   H2O + L-Threonine O-3-phosphate → Phosphate + L-Threonine  (periplasm)
   Genes: SBO_4084

14. succinyl-diaminopimelate desuccinylase (SDPDS), EC 3.5.1.18
   H2O + N-Succinyl-LL-2,6-diaminoheptanedioate → LL-2,6-Diaminoheptanedioate + Succinate  (cytosol)
   Genes: SBO_2488

15. diaminopimelate epimerase (DAPE), EC 5.1.1.7
   LL-2,6-Diaminoheptanedioate ⇌ meso-2,6-Diaminoheptanedioate  (cytosol)
   Genes: SBO_3820

16. diaminopimelate decarboxylase (DAPDC), EC 4.1.1.20
   meso-2,6-Diaminoheptanedioate + H+ → CO2 + L-Lysine  (cytosol)
   Genes: SBO_2730

Genes: SBO_3965, SBO_3431, SBO_0001, SBO_3960, SBO_4052, SBO_1613, SBO_2730, SBO_3820, SBO_0030, SBO_2495, SBO_0002, SBO_4084, SBO_2488, SBO_3341, SBO_0154, SBO_0003